One subsystem of AGORA2 Acinetobacter calcoaceticus NIPH 13, a genome-scale metabolic model of Acinetobacter calcoaceticus NIPH 13, version 2.01: 192 reactions and 61 genes (part 2 of 2).

102. isotetradecanoyl-Phosphatidylglycerophosphate phosphohydrolase, EC 3.1.3.27
   H2O + Phosphatidylglycerophosphate (12-methyltridecanoyl, iso-C14) -> Phosphatidylglycerol (12-methyltridecanoyl, iso-C14) + phosphate  (cytosol)
   Genes: WP_004640104.1 or F997_RS03675

103. isotetradecanoyl-CDPdiacylglycerol-serine O-phosphatidyltransferase, EC 2.7.8.8
   CDP-1,2-diisotetradecanoylglycerol (12-methyl-tridecanoyl, iso-C14) + L-serine -> CMP + H+ + Phosphatidylserine (12-methyl-tridecanoyl, iso-C14)  (cytosol)
   Genes: F997_RS01670 or WP_004639460.1

104. isotetradecanoyl-phosphatidylserine decarboxylase, EC 4.1.1.65
   H+ + Phosphatidylserine (12-methyl-tridecanoyl, iso-C14) -> CO2 + Phosphatidylethanolamine (12-methyl-tridecanoyl, iso-C14)  (cytosol)
   Genes: F997_RS03610 or WP_004640081.1

105. isopentadecanoyl-glycerol-3-phosphate O-acyltransferase, EC 2.3.1.15
   Glycerol 3-phosphate + H+ + fa3coa,Iso-C15:0 CoA Isopentadecanoyl-CoA -> 1-isopentadecanoyl-sn-glycerol 3-phosphate (13-methyl-tetradecanoyl, iso-C15) + CoA  (cytosol)
   Genes: F997_RS02040

106. isopentadecanoyl-1-acylglycerol-3-phosphate O-acyltransferase, EC 2.3.1.51
   1-isopentadecanoyl-sn-glycerol 3-phosphate (13-methyl-tetradecanoyl, iso-C15) + fa3coa,Iso-C15:0 CoA Isopentadecanoyl-CoA -> CoA + H+ + 1,2-diisopentadecanoyl-sn-glycerol 3-phosphate (13-methyl-tetradecanoyl, iso-C15)  (cytosol)
   Genes: F997_RS01315 or F997_RS00155

107. isopentadecanoyl-phosphatidate cytidylyltransferase, EC 2.7.7.41
   CTP + H+ + 1,2-diisopentadecanoyl-sn-glycerol 3-phosphate (13-methyl-tetradecanoyl, iso-C15) -> CDP-1,2-diisopentadecanoylglycerol (13-methyl-tetradecanoyl, iso-C15) + Diphosphate  (cytosol)
   Genes: WP_003652182.1 or F997_RS14795

108. isopentadecanoyl-CDPdiacylglycerolsn-glycerol-3-phosphate 3-phosphatidyltransferase, EC 2.7.8.5
   CDP-1,2-diisopentadecanoylglycerol (13-methyl-tetradecanoyl, iso-C15) + Glycerol 3-phosphate -> CMP + H+ + Phosphatidylglycerophosphate (13-methyltetradecanoyl, iso-C15)  (cytosol)
   Genes: F997_RS05755 or pgsA

109. isopentadecanoyl-Phosphatidylglycerophosphate phosphohydrolase, EC 3.1.3.27
   H2O + Phosphatidylglycerophosphate (13-methyltetradecanoyl, iso-C15) -> Phosphatidylglycerol (13-methyltetradecanoyl, iso-C15) + phosphate  (cytosol)
   Genes: F997_RS03675 or WP_004640104.1

110. isopentadecanoyl-CDPdiacylglycerol-serine O-phosphatidyltransferase, EC 2.7.8.8
   CDP-1,2-diisopentadecanoylglycerol (13-methyl-tetradecanoyl, iso-C15) + L-serine -> CMP + H+ + Phosphatidylserine (13-methyl-tetradecanoyl, iso-C15)  (cytosol)
   Genes: F997_RS01670 or WP_004639460.1

111. isopentadecanoyl-phosphatidylserine decarboxylase, EC 4.1.1.65
   H+ + Phosphatidylserine (13-methyl-tetradecanoyl, iso-C15) -> CO2 + Phosphatidylethanolamine (13-methyl-tetradecanoyl, iso-C15)  (cytosol)
   Genes: F997_RS03610 or WP_004640081.1

112. isohexadecanoyl-glycerol-3-phosphate O-acyltransferase, EC 2.3.1.15
   Glycerol 3-phosphate + H+ + fa6coa,Iso-C16:0 CoA Isohexadecanoyl-CoA -> 1-isohexadecanoyl-sn-glycerol 3-phosphate (14-methyl-pentadecanoyl, iso-C16) + CoA  (cytosol)
   Genes: F997_RS02040

113. isohexadecanoyl-1-acylglycerol-3-phosphate O-acyltransferase, EC 2.3.1.51
   1-isohexadecanoyl-sn-glycerol 3-phosphate (14-methyl-pentadecanoyl, iso-C16) + fa6coa,Iso-C16:0 CoA Isohexadecanoyl-CoA -> CoA + H+ + 1,2-diisohexadecanoyl-sn-glycerol 3-phosphate (14-methyl-pentadecanoyl, iso-C16)  (cytosol)
   Genes: F997_RS00155 or F997_RS01315

114. isohexadecanoyl-phosphatidate cytidylyltransferase, EC 2.7.7.41
   CTP + H+ + 1,2-diisohexadecanoyl-sn-glycerol 3-phosphate (14-methyl-pentadecanoyl, iso-C16) -> CDP-1,2-diisohexadecanoylglycerol (14-methyl-pentadecanoyl, iso-C16) + Diphosphate  (cytosol)
   Genes: WP_003652182.1 or F997_RS14795

115. isohexadecanoyl-CDPdiacylglycerolsn-glycerol-3-phosphate 3-phosphatidyltransferase, EC 2.7.8.5
   CDP-1,2-diisohexadecanoylglycerol (14-methyl-pentadecanoyl, iso-C16) + Glycerol 3-phosphate -> CMP + H+ + Phosphatidylglycerophosphate (14-methylpentadecanoyl, iso-C16)  (cytosol)
   Genes: pgsA or F997_RS05755

116. isohexadecanoyl-Phosphatidylglycerophosphate phosphohydrolase, EC 3.1.3.27
   H2O + Phosphatidylglycerophosphate (14-methylpentadecanoyl, iso-C16) -> Phosphatidylglycerol (14-methylpentadecanoyl, iso-C16) + phosphate  (cytosol)
   Genes: WP_004640104.1 or F997_RS03675

117. isohexadecanoyl-CDPdiacylglycerol-serine O-phosphatidyltransferase, EC 2.7.8.8
   CDP-1,2-diisohexadecanoylglycerol (14-methyl-pentadecanoyl, iso-C16) + L-serine -> CMP + H+ + Phosphatidylserine (14-methyl-pentadecanoyl, iso-C16)  (cytosol)
   Genes: WP_004639460.1 or F997_RS01670

118. isohexadecanoyl-phosphatidylserine decarboxylase, EC 4.1.1.65
   H+ + Phosphatidylserine (14-methyl-pentadecanoyl, iso-C16) -> CO2 + Phosphatidylethanolamine (14-methyl-pentadecanoyl, iso-C16)  (cytosol)
   Genes: F997_RS03610 or WP_004640081.1

119. isoheptadecanoyl-glycerol-3-phosphate O-acyltransferase, EC 2.3.1.15
   Glycerol 3-phosphate + fa11coa, Iso-C17:0 CoA Isoheptadecanoyl-CoA -> 1-isoheptadecanoyl-sn-glycerol 3-phosphate (15-methyl-hexadecanoyl, iso-C17) + CoA  (cytosol)
   Genes: F997_RS02040

120. isoheptadecanoyl-1-acylglycerol-3-phosphate O-acyltransferase, EC 2.3.1.51
   1-isoheptadecanoyl-sn-glycerol 3-phosphate (15-methyl-hexadecanoyl, iso-C17) + fa11coa, Iso-C17:0 CoA Isoheptadecanoyl-CoA -> CoA + 1,2-diisoheptadecanoyl-sn-glycerol 3-phosphate (15-methyl-hexadecanoyl, iso-C17)  (cytosol)
   Genes: F997_RS00155 or F997_RS01315

121. isoheptadecanoyl-phosphatidate cytidylyltransferase, EC 2.7.7.41
   CTP + H+ + 1,2-diisoheptadecanoyl-sn-glycerol 3-phosphate (15-methyl-hexadecanoyl, iso-C17) -> CDP-1,2-diisoheptadecanoylglycerol (15-methyl-hexadecanoyl, iso-C17) + Diphosphate  (cytosol)
   Genes: F997_RS14795 or WP_003652182.1

122. isoheptadecanoyl-CDPdiacylglycerolsn-glycerol-3-phosphate 3-phosphatidyltransferase, EC 2.7.8.5
   CDP-1,2-diisoheptadecanoylglycerol (15-methyl-hexadecanoyl, iso-C17) + Glycerol 3-phosphate -> CMP + H+ + Phosphatidylglycerophosphate (15-methyl-hexadecanoyl, iso-C17)  (cytosol)
   Genes: pgsA or F997_RS05755

123. isoheptadecanoyl-Phosphatidylglycerophosphate phosphohydrolase, EC 3.1.3.27
   H2O + Phosphatidylglycerophosphate (15-methyl-hexadecanoyl, iso-C17) -> Phosphatidylglycerol (15-methyl-hexadecanoyl, iso-C17) + phosphate  (cytosol)
   Genes: WP_004640104.1 or F997_RS03675

124. isoheptadecanoyl-CDPdiacylglycerol-serine O-phosphatidyltransferase, EC 2.7.8.8
   CDP-1,2-diisoheptadecanoylglycerol (15-methyl-hexadecanoyl, iso-C17) + L-serine -> CMP + H+ + Phosphatidylserine (15-methyl-hexadecanoyl, iso-C17)  (cytosol)
   Genes: F997_RS01670 or WP_004639460.1

125. isoheptadecanoyl-phosphatidylserine decarboxylase, EC 4.1.1.65
   H+ + Phosphatidylserine (15-methyl-hexadecanoyl, iso-C17) -> CO2 + Phosphatidylethanolamine (15-methyl-hexadecanoyl, iso-C17)  (cytosol)
   Genes: WP_004640081.1 or F997_RS03610

126. Glycerol-3-Phosphate Dehydrogenase (NAD), EC 1.1.1.94
   Glycerol 3-phosphate + NAD+ <-> Dihydroxyacetone phosphate + H+ + NADH  (cytosol)
   Genes: F997_RS16380 or F997_RS16380

127. Alkaline Phosphatase, EC 3.1.3.1
   Dihydroxyacetone phosphate + H2O -> glycerone + phosphate  (cytosol)
   Genes: F997_RS06530

128. glycerol-3-phosphate dehydrogenase (NADP), EC 1.1.1.94
   Glycerol 3-phosphate + NADP+ -> Dihydroxyacetone phosphate + H+ + NADPH  (cytosol)
   Genes: F997_RS16380 or F997_RS16380

129. glycerol-3-phosphate dehydrogenase (ubiquinone-8), EC 1.1.99.5
   Glycerol 3-phosphate + Ubiquinone-8 -> Dihydroxyacetone phosphate + Ubiquinol-8  (cytosol)
   Genes: WP_004643847.1 or DY143_RS10845

130. glycerol-3-phosphate dehydrogenase (menaquinone-8), EC 1.1.99.5
   Glycerol 3-phosphate + Menaquinone 8 -> Dihydroxyacetone phosphate + Menaquinol 8  (cytosol)
   Genes: F997_RS18360

131. glycerol-3-phosphate dehydrogenase (demethylmenaquinone-8), EC 1.1.99.5
   2-Demethylmenaquinone 8 + Glycerol 3-phosphate -> 2-Demethylmenaquinol 8 + Dihydroxyacetone phosphate  (cytosol)
   Genes: F997_RS18360

132. glycerol 3 phosphate dehydrogenase FAD irreversible
   FAD + Glycerol 3-phosphate -> Dihydroxyacetone phosphate + FADH2  (cytosol)
   Genes: F997_RS18360 or (DY143_RS10845 or WP_004643847.1)

133. Phosphatidylserine syntase (n-C14:0), EC 2.7.8.8
   CDP-1,2-ditetradecanoylglycerol + L-serine -> CMP + H+ + phosphatidylserine (ditetradecanoyl, n-C14:0)  (cytosol)
   Genes: F997_RS01670 or WP_004639460.1

134. Phosphatidylserine decarboxylase (n-C14:0), EC 4.1.1.65
   H+ + phosphatidylserine (ditetradecanoyl, n-C14:0) -> CO2 + phosphatidylethanolamine (ditetradecanoyl, n-C14:0)  (cytosol)
   Genes: F997_RS03610 or WP_004640081.1

135. N-Acyl-L-amino-acid amidohydrolase
   N-Acyl-L-amino acid + H2O <-> R total + H+ + L-2-Amino acid  (cytosol)
   Genes: WP_004639008.1

136. 6-carboxyhexanoate-CoA ligase, EC 6.2.1.14
   ATP + CoA + Pimelate -> AMP + Pimeloyl-CoA + Diphosphate  (cytosol)

137. diacylglycerol kinase (n-C12:0), EC 2.7.1.107
   1,2-Diacyl-sn-glycerol (didodecanoyl, n-C12:0) + ATP -> ADP + H+ + 1,2-didodecanoyl-sn-glycerol 3-phosphate  (cytosol)
   Genes: F997_RS18320 or DY143_RS14900 or DY143_RS12600

138. diacylglycerol kinase (n-C14:0), EC 2.7.1.107
   1,2-Diacyl-sn-glycerol (ditetradecanoyl, n-C14:0) + ATP -> ADP + H+ + 1,2-ditetradecanoyl-sn-glycerol 3-phosphate  (cytosol)
   Genes: DY143_RS12600 or DY143_RS14900 or F997_RS18320

139. diacylglycerol kinase (n-C14:1), EC 2.7.1.107
   1,2-Diacyl-sn-glycerol (ditetradec-7-enoyl, n-C14:1) + ATP -> ADP + H+ + 1,2-ditetradec-7-enoyl-sn-glycerol 3-phosphate  (cytosol)
   Genes: DY143_RS12600 or DY143_RS14900 or F997_RS18320

140. diacylglycerol kinase (n-C16:0), EC 2.7.1.107
   1,2-Diacyl-sn-glycerol (dihexadecanoyl, n-C16:0) + ATP -> ADP + H+ + 1,2-dihexadecanoyl-sn-glycerol 3-phosphate  (cytosol)
   Genes: DY143_RS12600 or F997_RS18320 or DY143_RS14900

141. diacylglycerol kinase (n-C16:1), EC 2.7.1.107
   1,2-Diacyl-sn-glycerol (dihexadec-9-enoyl, n-C16:1) + ATP -> ADP + H+ + 1,2-dihexadec-9-enoyl-sn-glycerol 3-phosphate  (cytosol)
   Genes: DY143_RS14900 or F997_RS18320 or DY143_RS12600

142. diacylglycerol kinase (n-C18:0), EC 2.7.1.107
   1,2-Diacyl-sn-glycerol (dioctadecanoyl, n-C18:0) + ATP -> ADP + H+ + 1,2-dioctadecanoyl-sn-glycerol 3-phosphate  (cytosol)
   Genes: DY143_RS14900 or F997_RS18320 or DY143_RS12600

143. diacylglycerol kinase (n-C18:1), EC 2.7.1.107
   1,2-Diacyl-sn-glycerol (dioctadec-11-enoyl, n-C18:1) + ATP -> ADP + H+ + 1,2-dioctadec-11-enoyl-sn-glycerol 3-phosphate  (cytosol)
   Genes: DY143_RS12600 or DY143_RS14900 or F997_RS18320

144. Glycerophosphodiester Phosphodiesterase (Glycerophosphocholine), EC 3.1.4.2, 3.1.4.46
   sn-Glycero-3-phosphocholine + H2O -> Choline + Glycerol 3-phosphate + H+  (cytosol)
   Genes: F997_RS00690 or F997_RS05160 or F997_RS18310

145. Choline dehydrogenase (NADP)
   Choline + NADP+ <-> betaine aldehyde + H+ + NADPH  (cytosol)
   Genes: F997_RS01510 or F997_RS13710 or F997_RS03885 or F997_RS16980 or F997_RS15440 or DY143_RS12905 or WP_003654280.1 or F997_RS15165

146. Phosphatidylcholine:Sterol O-Acyltransferase, EC 2.3.1.43
   cholesterol + Phosphatidylcholine -> lysophosphatidylcholine + cholesterol ester  (cytosol)
   Genes: WP_004641552.1 or F997_RS08090

147. Lysolecithin 2,3-acylmutase
   2-Acyl-Sn-Glycero-3-Phosphocholine <-> lysophosphatidylcholine  (cytosol)
   Genes: WP_004639966.1 or F997_RS03295

148. anteisoheptadecanoyl-Diacylglycerol kinase, EC 2.7.1.107
   1,2-Dianteisoheptadecanoyl-sn-glycerol + ATP -> ADP + H+ + 1,2-dianteisoheptadecanoyl-sn-glycerol 3-phosphate (14-methyl-hexadecanoyl, anteiso-C17)  (cytosol)
   Genes: F997_RS18320 or DY143_RS14900 or DY143_RS12600

149. anteisopentadecanoyl-Diacylglycerol kinase, EC 2.7.1.107
   1,2-Dianteisopentadecanoyl-sn-glycerol + ATP -> ADP + H+ + 1,2-dianteisopentadecanoyl-sn-glycerol 3-phosphate (12-methyl-tetradecanoyl, anteiso-C15)  (cytosol)
   Genes: DY143_RS14900 or F997_RS18320 or DY143_RS12600

150. isoheptadecanoyl-Diacylglycerol kinase, EC 2.7.1.107
   1,2-Diisoheptadecanoyl-sn-glycerol + ATP -> ADP + H+ + 1,2-diisoheptadecanoyl-sn-glycerol 3-phosphate (15-methyl-hexadecanoyl, iso-C17)  (cytosol)
   Genes: DY143_RS12600 or DY143_RS14900 or F997_RS18320

151. isohexadecanoyl-Diacylglycerol kinase, EC 2.7.1.107
   1,2-Diisohexadecanoyl-sn-glycerol + ATP -> ADP + H+ + 1,2-diisohexadecanoyl-sn-glycerol 3-phosphate (14-methyl-pentadecanoyl, iso-C16)  (cytosol)
   Genes: DY143_RS12600 or DY143_RS14900 or F997_RS18320

152. isopentadecanoyl-Diacylglycerol kinase, EC 2.7.1.107
   1,2-Diisopentadecanoyl-sn-glycerol + ATP -> ADP + H+ + 1,2-diisopentadecanoyl-sn-glycerol 3-phosphate (13-methyl-tetradecanoyl, iso-C15)  (cytosol)
   Genes: DY143_RS12600 or DY143_RS14900 or F997_RS18320

153. isotetradecanoyl-Diacylglycerol kinase, EC 2.7.1.107
   1,2-Diisotetradecanoyl-sn-glycerol + ATP -> ADP + H+ + 1,2-diisotetradecanoyl-sn-glycerol 3-phosphate (12-methyl-tridecanoyl, iso-C14)  (cytosol)
   Genes: DY143_RS14900 or F997_RS18320 or DY143_RS12600

154. Lysophospholipase L1 (2-acylglycerophosphoethanolamine, n-C12:0), EC 3.1.1.5
   1-Acyl-sn-glycero-3-phosphoethanolamine (n-C12:0) + H2O -> laurate + sn-Glycero-3-phosphoethanolamine + H+  (cytosol)
   Genes: WP_003655110.1 or F997_RS16615 or F997_RS16825 or WP_003652284.1 or F997_RS15445 or F997_RS15135

155. Glycerophosphodiester phosphodiesterase (Glycerophosphoethanolamine), EC 3.1.4.46
   sn-Glycero-3-phosphoethanolamine + H2O -> Ethanolamine + Glycerol 3-phosphate + H+  (cytosol)
   Genes: F997_RS05160 or F997_RS18310 or F997_RS00690

156. Lysophospholipase L1 (2-acylglycerophosphoethanolamine, n-C14:0), EC 3.1.1.5
   1-Acyl-sn-glycero-3-phosphoethanolamine (n-C14:0) + H2O -> sn-Glycero-3-phosphoethanolamine + H+ + tetradecanoate (n-C14:0)  (cytosol)
   Genes: WP_003655110.1 or F997_RS16615 or F997_RS16825 or WP_003652284.1 or F997_RS15135 or F997_RS15445

157. Lysophospholipase L1 (2-acylglycerophosphoethanolamine, n-C14:1), EC 3.1.1.5
   1-Acyl-sn-glycero-3-phosphoethanolamine (n-C14:1) + H2O -> sn-Glycero-3-phosphoethanolamine + H+ + tetradecenoate (n-C14:1)  (cytosol)
   Genes: F997_RS16825 or F997_RS16615 or WP_003655110.1 or F997_RS15445 or F997_RS15135 or WP_003652284.1

158. Lysophospholipase L1 (2-acylglycerophosphoethanolamine, n-C16:0), EC 3.1.1.5
   1-Acyl-sn-glycero-3-phosphoethanolamine (n-C16:0) + H2O -> sn-Glycero-3-phosphoethanolamine + H+ + Hexadecanoate (n-C16:0)  (cytosol)
   Genes: F997_RS16615 or F997_RS16825 or WP_003655110.1 or F997_RS15135 or F997_RS15445 or WP_003652284.1

159. Lysophospholipase L1 (2-acylglycerophosphoethanolamine, n-C16:1), EC 3.1.1.5
   1-Acyl-sn-glycero-3-phosphoethanolamine (n-C16:1) + H2O -> sn-Glycero-3-phosphoethanolamine + H+ + Hexadecenoate (n-C16:1)  (cytosol)
   Genes: F997_RS15135 or F997_RS15445 or WP_003652284.1 or F997_RS16825 or F997_RS16615 or WP_003655110.1

160. Lysophospholipase L1 (2-acylglycerophosphoethanolamine, n-C18:0), EC 3.1.1.5
   1-Acyl-sn-glycero-3-phosphoethanolamine (n-C18:0) + H2O -> sn-Glycero-3-phosphoethanolamine + H+ + octadecanoate (n-C18:0)  (cytosol)
   Genes: F997_RS16615 or F997_RS16825 or WP_003655110.1 or F997_RS15135 or F997_RS15445 or WP_003652284.1

161. Lysophospholipase L1 (2-acylglycerophosphoethanolamine, n-C18:1), EC 3.1.1.5
   1-Acyl-sn-glycero-3-phosphoethanolamine (n-C18:1) + H2O -> sn-Glycero-3-phosphoethanolamine + H+ + octadecenoate (n-C18:1)  (cytosol)
   Genes: WP_003652284.1 or F997_RS15445 or F997_RS15135 or WP_003655110.1 or F997_RS16615 or F997_RS16825

162. Lysophospholipase L1 (2-acylglycerophosphoglycerol, n-C12:0), EC 3.1.1.5
   1-Acyl-sn-glycero-3-phosphoglycerol (n-C12:0) + H2O -> laurate + Glycerophosphoglycerol + H+  (cytosol)
   Genes: F997_RS16825 or F997_RS16615 or WP_003655110.1 or F997_RS15135 or F997_RS15445 or WP_003652284.1

163. Glycerophosphodiester phosphodiesterase (Glycerophosphoglycerol), EC 3.1.4.46
   Glycerophosphoglycerol + H2O -> Glycerol 3-phosphate + Glycerol + H+  (cytosol)
   Genes: F997_RS05160 or F997_RS18310 or F997_RS00690

164. Lysophospholipase L1 (2-acylglycerophosphoglycerol, n-C14:0), EC 3.1.1.5
   1-Acyl-sn-glycero-3-phosphoglycerol (n-C14:0) + H2O -> Glycerophosphoglycerol + H+ + tetradecanoate (n-C14:0)  (cytosol)
   Genes: WP_003655110.1 or F997_RS16825 or F997_RS16615 or WP_003652284.1 or F997_RS15445 or F997_RS15135

165. Lysophospholipase L1 (2-acylglycerophosphoglycerol, n-C14:1), EC 3.1.1.5
   1-Acyl-sn-glycero-3-phosphoglycerol (n-C14:1) + H2O -> Glycerophosphoglycerol + H+ + tetradecenoate (n-C14:1)  (cytosol)
   Genes: F997_RS16825 or F997_RS16615 or WP_003655110.1 or F997_RS15445 or F997_RS15135 or WP_003652284.1

166. Lysophospholipase L1 (2-acylglycerophosphoglycerol, n-C16:0), EC 3.1.1.5
   1-Acyl-sn-glycero-3-phosphoglycerol (n-C16:0) + H2O -> Glycerophosphoglycerol + H+ + Hexadecanoate (n-C16:0)  (cytosol)
   Genes: WP_003655110.1 or F997_RS16825 or F997_RS16615 or WP_003652284.1 or F997_RS15135 or F997_RS15445

167. Lysophospholipase L1 (2-acylglycerophosphoglycerol, n-C16:1), EC 3.1.1.5
   1-Acyl-sn-glycero-3-phosphoglycerol (n-C16:1) + H2O -> Glycerophosphoglycerol + H+ + Hexadecenoate (n-C16:1)  (cytosol)
   Genes: F997_RS15135 or F997_RS15445 or WP_003652284.1 or F997_RS16615 or F997_RS16825 or WP_003655110.1

168. Lysophospholipase L1 (2-acylglycerophosphoglycerol, n-C18:0), EC 3.1.1.5
   1-Acyl-sn-glycero-3-phosphoglycerol (n-C18:0) + H2O -> Glycerophosphoglycerol + H+ + octadecanoate (n-C18:0)  (cytosol)
   Genes: WP_003652284.1 or F997_RS15445 or F997_RS15135 or WP_003655110.1 or F997_RS16615 or F997_RS16825

169. Lysophospholipase L1 (2-acylglycerophosphoglycerol, n-C18:1), EC 3.1.1.5
   1-Acyl-sn-glycero-3-phosphoglycerol (n-C18:1) + H2O -> Glycerophosphoglycerol + H+ + octadecenoate (n-C18:1)  (cytosol)
   Genes: F997_RS16615 or F997_RS16825 or WP_003655110.1 or F997_RS15445 or F997_RS15135 or WP_003652284.1

170. Lysophospholipase L2 (2-acylglycerophosphotidate, n-C12:0), EC 3.1.1.5
   2-dodecanoyl-sn-glycerol 3-phosphate + H2O -> laurate + Glycerol 3-phosphate + 2 H+  (cytosol)
   Genes: WP_003655110.1 or F997_RS16615 or F997_RS16825 or WP_003652284.1 or F997_RS15445 or F997_RS15135

171. Lysophospholipase L2 (2-acylglycerophosphotidate, n-C14:0), EC 3.1.1.5
   2-tetradecanoyl-sn-glycerol 3-phosphate + H2O -> Glycerol 3-phosphate + 2 H+ + tetradecanoate (n-C14:0)  (cytosol)
   Genes: WP_003652284.1 or F997_RS15445 or F997_RS15135 or WP_003655110.1 or F997_RS16615 or F997_RS16825

172. Lysophospholipase L2 (2-acylglycerophosphotidate, n-C14:1), EC 3.1.1.5
   2-tetradec-7-enoyl-sn-glycerol 3-phosphate + H2O -> Glycerol 3-phosphate + 2 H+ + tetradecenoate (n-C14:1)  (cytosol)
   Genes: F997_RS16825 or F997_RS16615 or WP_003655110.1 or F997_RS15135 or F997_RS15445 or WP_003652284.1

173. Lysophospholipase L2 (2-acylglycerophosphotidate, n-C16:0), EC 3.1.1.5
   2-hexadecanoyl-sn-glycerol 3-phosphate + H2O -> Glycerol 3-phosphate + 2 H+ + Hexadecanoate (n-C16:0)  (cytosol)
   Genes: WP_003655110.1 or F997_RS16825 or F997_RS16615 or WP_003652284.1 or F997_RS15445 or F997_RS15135

174. Lysophospholipase L2 (2-acylglycerophosphotidate, n-C16:1), EC 3.1.1.5
   2-hexadec-9-enoyl-sn-glycerol 3-phosphate + H2O -> Glycerol 3-phosphate + 2 H+ + Hexadecenoate (n-C16:1)  (cytosol)
   Genes: WP_003652284.1 or F997_RS15445 or F997_RS15135 or WP_003655110.1 or F997_RS16615 or F997_RS16825

175. Lysophospholipase L2 (2-acylglycerophosphotidate, n-C18:0), EC 3.1.1.5
   2-octadecanoyl-sn-glycerol 3-phosphate + H2O -> Glycerol 3-phosphate + 2 H+ + octadecanoate (n-C18:0)  (cytosol)
   Genes: WP_003652284.1 or F997_RS15135 or F997_RS15445 or WP_003655110.1 or F997_RS16825 or F997_RS16615

176. Lysophospholipase L2 (2-acylglycerophosphotidate, n-C18:1), EC 3.1.1.5
   2-octadec-11-enoyl-sn-glycerol 3-phosphate + H2O -> Glycerol 3-phosphate + 2 H+ + octadecenoate (n-C18:1)  (cytosol)
   Genes: WP_003652284.1 or F997_RS15445 or F997_RS15135 or WP_003655110.1 or F997_RS16615 or F997_RS16825

177. Lysophospholipase L2 (2-acylglycerophosphoethanolamine, n-C12:0), EC 3.1.1.5
   2-Acyl-sn-glycero-3-phosphoethanolamine (n-C12:0) + H2O -> laurate + sn-Glycero-3-phosphoethanolamine + H+  (cytosol)
   Genes: F997_RS15445 or F997_RS15135 or WP_003652284.1 or F997_RS16825 or F997_RS16615 or WP_003655110.1

178. Lysophospholipase L2 (2-acylglycerophosphoethanolamine, n-C14:0), EC 3.1.1.5
   2-Acyl-sn-glycero-3-phosphoethanolamine (n-C14:0) + H2O -> sn-Glycero-3-phosphoethanolamine + H+ + tetradecanoate (n-C14:0)  (cytosol)
   Genes: WP_003652284.1 or F997_RS15445 or F997_RS15135 or WP_003655110.1 or F997_RS16825 or F997_RS16615

179. Lysophospholipase L2 (2-acylglycerophosphoethanolamine, n-C14:1), EC 3.1.1.5
   2-Acyl-sn-glycero-3-phosphoethanolamine (n-C14:1) + H2O -> sn-Glycero-3-phosphoethanolamine + H+ + tetradecenoate (n-C14:1)  (cytosol)
   Genes: F997_RS15445 or F997_RS15135 or WP_003652284.1 or F997_RS16615 or F997_RS16825 or WP_003655110.1

180. Lysophospholipase L2 (2-acylglycerophosphoethanolamine, n-C16:0), EC 3.1.1.5
   2-Acyl-sn-glycero-3-phosphoethanolamine (n-C16:0) + H2O -> sn-Glycero-3-phosphoethanolamine + H+ + Hexadecanoate (n-C16:0)  (cytosol)
   Genes: WP_003655110.1 or F997_RS16825 or F997_RS16615 or WP_003652284.1 or F997_RS15135 or F997_RS15445

181. Lysophospholipase L2 (2-acylglycerophosphoethanolamine, n-C16:1), EC 3.1.1.5
   2-Acyl-sn-glycero-3-phosphoethanolamine (n-C16:1) + H2O -> sn-Glycero-3-phosphoethanolamine + H+ + Hexadecenoate (n-C16:1)  (cytosol)
   Genes: F997_RS15135 or F997_RS15445 or WP_003652284.1 or F997_RS16825 or F997_RS16615 or WP_003655110.1

182. Lysophospholipase L2 (2-acylglycerophosphoethanolamine, n-C18:0), EC 3.1.1.5
   2-Acyl-sn-glycero-3-phosphoethanolamine (n-C18:0) + H2O -> sn-Glycero-3-phosphoethanolamine + H+ + octadecanoate (n-C18:0)  (cytosol)
   Genes: WP_003652284.1 or F997_RS15445 or F997_RS15135 or WP_003655110.1 or F997_RS16615 or F997_RS16825

183. Lysophospholipase L2 (2-acylglycerophosphoethanolamine, n-C18:1), EC 3.1.1.5
   2-Acyl-sn-glycero-3-phosphoethanolamine (n-C18:1) + H2O -> sn-Glycero-3-phosphoethanolamine + H+ + octadecenoate (n-C18:1)  (cytosol)
   Genes: F997_RS16615 or F997_RS16825 or WP_003655110.1 or F997_RS15445 or F997_RS15135 or WP_003652284.1

184. Lysophospholipase L2 (2-acylglycerophosphoglycerol, n-C12:0), EC 3.1.1.5
   2-Acyl-sn-glycero-3-phosphoglycerol (n-C12:0) + H2O -> laurate + Glycerophosphoglycerol + H+  (cytosol)
   Genes: F997_RS15445 or F997_RS15135 or WP_003652284.1 or F997_RS16615 or F997_RS16825 or WP_003655110.1

185. Lysophospholipase L2 (2-acylglycerophosphoglycerol, n-C14:0), EC 3.1.1.5
   2-Acyl-sn-glycero-3-phosphoglycerol (n-C14:0) + H2O -> Glycerophosphoglycerol + H+ + tetradecanoate (n-C14:0)  (cytosol)
   Genes: F997_RS16615 or F997_RS16825 or WP_003655110.1 or F997_RS15445 or F997_RS15135 or WP_003652284.1

186. Lysophospholipase L2 (2-acylglycerophosphoglycerol, n-C14:1), EC 3.1.1.5
   2-Acyl-sn-glycero-3-phosphoglycerol (n-C14:1) + H2O -> Glycerophosphoglycerol + H+ + tetradecenoate (n-C14:1)  (cytosol)
   Genes: F997_RS15135 or F997_RS15445 or WP_003652284.1 or F997_RS16825 or F997_RS16615 or WP_003655110.1

187. Lysophospholipase L2 (2-acylglycerophosphoglycerol, n-C16:0), EC 3.1.1.5
   2-Acyl-sn-glycero-3-phosphoglycerol (n-C16:0) + H2O -> Glycerophosphoglycerol + H+ + Hexadecanoate (n-C16:0)  (cytosol)
   Genes: WP_003652284.1 or F997_RS15445 or F997_RS15135 or WP_003655110.1 or F997_RS16825 or F997_RS16615

188. Lysophospholipase L2 (2-acylglycerophosphoglycerol, n-C16:1), EC 3.1.1.5
   2-Acyl-sn-glycero-3-phosphoglycerol (n-C16:1) + H2O -> Glycerophosphoglycerol + H+ + Hexadecenoate (n-C16:1)  (cytosol)
   Genes: WP_003655110.1 or F997_RS16615 or F997_RS16825 or WP_003652284.1 or F997_RS15135 or F997_RS15445

189. Lysophospholipase L2 (2-acylglycerophosphoglycerol, n-C18:0), EC 3.1.1.5
   2-Acyl-sn-glycero-3-phosphoglycerol (n-C18:0) + H2O -> Glycerophosphoglycerol + H+ + octadecanoate (n-C18:0)  (cytosol)
   Genes: F997_RS15135 or F997_RS15445 or WP_003652284.1 or F997_RS16615 or F997_RS16825 or WP_003655110.1

190. Lysophospholipase L2 (2-acylglycerophosphoglycerol, n-C18:1), EC 3.1.1.5
   2-Acyl-sn-glycero-3-phosphoglycerol (n-C18:1) + H2O -> Glycerophosphoglycerol + H+ + octadecenoate (n-C18:1)  (cytosol)
   Genes: WP_003655110.1 or F997_RS16825 or F997_RS16615 or WP_003652284.1 or F997_RS15445 or F997_RS15135

191. CTP:N-methylethanolamine-phosphate cytidylyltransferase
   N-methylethanolaminium phosphate(1-) + CTP + H+ <-> CDP-N-methylethanolamine + Diphosphate  (cytosol)
   Genes: WP_004643026.1 or F997_RS14350

192. Serine-phosphoethanolamine ethanolaminephosphohydrolase
   H2O + Serine phosphoethanolamine <-> O-phosphonatoethanaminium(1-) + H+ + L-serine  (cytosol)
   Genes: F997_RS05435

Subsystem: Glycerophospholipid metabolism